978_or_mb1_mdr_rdr_dp_mb2_lib_bz_fix (JorgeAEP/JorgeEspejel_MasterThesis): Purine and Pyrimidine Biosynthesis
Organism: an organism or community that the file does not name
25 reactions and 33 genes.
The model file names no subsystems; reactions are grouped by the subsystem or pathway that their identifiers have in BiGG, VMH, KEGG or MetaCyc, so a group may be only a fragment of its pathway.

- L-Aspartate + GTP + IMP → N6-(1,2-Dicarboxyethyl)-AMP + GDP + 2 H+ + Phosphate in the cytosol. Adenylosuccinate synthase (EC 6.3.4.4), encoded by JMOCGI_02168.
- N6-(1,2-Dicarboxyethyl)-AMP ⇌ AMP + Fumarate in the cytosol. Adenylsuccinate lyase (EC 4.3.2.2), encoded by JMOCGI_02164.
- (S)-2-[5-Amino-1-(5-phospho-D-ribosyl)imidazole-4-carboxamido]succinate ⇌ 5-Amino-1-(5-Phospho-D-ribosyl)imidazole-4-carboxamide + Fumarate in the cytosol. Adenylosuccinate lyase (EC 4.3.2.2), encoded by JMOCGI_02164.
- 10-Formyltetrahydrofolate + 5-Amino-1-(5-Phospho-D-ribosyl)imidazole-4-carboxamide ⇌ 5-Formamido-1-(5-phospho-D-ribosyl)imidazole-4-carboxamide + 5,6,7,8-Tetrahydrofolate in the cytosol. Phosphoribosylaminoimidazolecarboxamide formyltransferase (EC 2.1.2.3), encoded by JMOCGI_01532.
- H2O + IMP ⇌ 5-Formamido-1-(5-phospho-D-ribosyl)imidazole-4-carboxamide in the cytosol. IMP cyclohydrolase (EC 2.1.2.3, 3.5.4.10), encoded by JMOCGI_01532.
- 10-Formyltetrahydrofolate + N1-(5-Phospho-D-ribosyl)glycinamide ⇌ N2-Formyl-N1-(5-phospho-D-ribosyl)glycinamide + H+ + 5,6,7,8-Tetrahydrofolate in the cytosol. Phosphoribosylglycinamide formyltransferase (EC 2.1.2.2), encoded by JMOCGI_01533.
- ATP + N2-Formyl-N1-(5-phospho-D-ribosyl)glycinamide + L-Glutamine + H2O → ADP + 2-(Formamido)-N1-(5-phospho-D-ribosyl)acetamidine + L-Glutamate + 2 H+ + Phosphate in the cytosol. Phosphoribosylformylglycinamidine synthase (EC 6.3.5.3), encoded by JMOCGI_02155 or (JMOCGI_02149 and JMOCGI_02154).
- ATP + 2-(Formamido)-N1-(5-phospho-D-ribosyl)acetamidine → ADP + 5-amino-1-(5-phospho-D-ribosyl)imidazole + H+ + Phosphate in the cytosol. Phosphoribosylaminoimidazole synthase (EC 6.3.3.1), encoded by JMOCGI_02131.
- 5-amino-1-(5-phospho-D-ribosyl)imidazole + ATP + Bicarbonate → 5-phosphoribosyl-5-carboxyaminoimidazole + ADP + H+ + Phosphate in the cytosol. Phosphoribosylaminoimidazole carboxylase (EC 6.3.4.18), encoded by JMOCGI_02746.
- 5-amino-1-(5-phospho-D-ribosyl)imidazole-4-carboxylate ⇌ 5-phosphoribosyl-5-carboxyaminoimidazole in the cytosol. Phosphoribosylaminoimidazole carboxylase (mutase rxn) (EC 5.4.99.18), encoded by JMOCGI_02746.
- L-Aspartate + Carbamoyl phosphate → N-Carbamoyl-L-aspartate + H+ + Phosphate in the cytosol. Aspartate carbamoyltransferase (EC 2.1.3.2), encoded by JMOCGI_04924.
- (S)-Dihydroorotate + H2O ⇌ N-Carbamoyl-L-aspartate + H+ in the cytosol. Dihydroorotase (EC 3.5.2.3), encoded by JMOCGI_04925.
- ATP + L-Glutamine + H2O + UTP → ADP + CTP + L-Glutamate + 2 H+ + Phosphate in the cytosol. CTP synthase (glutamine) (EC 6.3.4.2), encoded by JMOCGI_00013 or JMOCGI_04149.
- (S)-Dihydroorotate + Ubiquinone-8 → Orotate + Ubiquinol-8 in the cytosol. Dihydoorotic acid dehydrogenase (quinone8), encoded by JMOCGI_04934.
- Orotate + 5-Phospho-alpha-D-ribose 1-diphosphate → Orotidine 5'-phosphate + Diphosphate in the cytosol. Orotate phosphoribosyltransferase (EC 2.4.2.10), encoded by JMOCGI_02188.
- H+ + Orotidine 5'-phosphate → CO2 + UMP in the cytosol. Orotidine-5'-phosphate decarboxylase (EC 4.1.1.23), encoded by JMOCGI_04937.
- (S)-Dihydroorotate + Menaquinone 8 → Menaquinol 8 + Orotate in the cytosol. Dihydroorotic acid (menaquinone-8), encoded by JMOCGI_04935 and JMOCGI_04936.
- (S)-Dihydroorotate + O2 → Hydrogen peroxide + Orotate in the cytosol. Dihydoorotic acid dehydrogenase  irreversible (EC 1.3.99.11), encoded by JMOCGI_04934 or JMOCGI_04936.
- L-Glutamine + H2O + 5-Phospho-alpha-D-ribose 1-diphosphate → L-Glutamate + Diphosphate + 5-Phospho-beta-D-ribosylamine in the cytosol. Glutamine phosphoribosyldiphosphate amidotransferase (EC 2.4.2.14), encoded by JMOCGI_02132.
- ATP + Glycine + 5-Phospho-beta-D-ribosylamine ⇌ ADP + N1-(5-Phospho-D-ribosyl)glycinamide + H+ + Phosphate in the cytosol. Phosphoribosylglycinamide synthase (EC 6.3.4.13), encoded by JMOCGI_02165.
- H2O + IMP + Nicotinamide adenine dinucleotide → H+ + Nicotinamide adenine dinucleotide - reduced + Xanthosine 5'-phosphate in the cytosol. IMP dehydrogenase (EC 1.1.1.205), encoded by JMOCGI_01601 or (JMOCGI_00194 and JMOCGI_01601 and JMOCGI_01604).
- ATP + Ammonium + Xanthosine 5'-phosphate → AMP + GMP + 2 H+ + Diphosphate in the cytosol. GMP synthase (EC 6.3.5.2), encoded by JMOCGI_00631 or JMOCGI_02477.
- ATP + L-Glutamine + H2O + Xanthosine 5'-phosphate → AMP + L-Glutamate + GMP + 2 H+ + Diphosphate in the cytosol. GMP synthase (EC 6.3.5.2), encoded by JMOCGI_00631 or JMOCGI_01592 or JMOCGI_02477.
- 5-amino-1-(5-phospho-D-ribosyl)imidazole-4-carboxylate + L-Aspartate + ATP → (S)-2-[5-Amino-1-(5-phospho-D-ribosyl)imidazole-4-carboxamido]succinate + ADP + H+ + Phosphate in the cytosol. Phosphoribosylaminoimidazolesuccinocarboxamide synthase (EC 6.3.2.6), encoded by JMOCGI_02159.
- Alpha-D-Ribose 5-phosphate + Uracil ⇌ H2O + Pseudouridine 5 phosphate in the cytosol. YUMP synthetase, encoded by JMOCGI_00689 or JMOCGI_01671 or JMOCGI_02568 or JMOCGI_04476 or (JMOCGI_00025 and JMOCGI_04633).